One subsystem of Model Exported from COBRA Toolbox (hongzhonglu/yeast_GEM_multi_omics_analysis), a genome-scale metabolic model of Saccharomyces cerevisiae S288C: 4 reactions and 3 genes.

reaction | equation | compartment | EC | gene rule | PMID
aldehyde dehydrogenase (3-aminopropanal, NAD) | 3-aminopropanal + H2O + NAD => beta-alanine + 2 H+ + NADH | cytoplasm | - | HFD1 or ALD3 or ALD2 | -
beta-alanine:2-oxoglutarate aminotransferase | 2-oxoglutarate + beta-alanine <=> L-glutamate + 3-oxopropanoate | cytoplasm | - | - | -
3-Oxopropanoate:NAD+ oxidoreductase (decarboxylating, CoA-acetylating) | CoA + NAD + 3-oxopropanoate => acetyl-CoA + CO2 + NADH | cytoplasm | - | - | -
3-Oxopropanoate:NADP+ oxidoreductase (decarboxylating, CoA-acetylating) | CoA + NADP(+) + 3-oxopropanoate => acetyl-CoA + CO2 + NADPH | cytoplasm | - | - | -

Genes: HFD1, ALD3, ALD2

Subsystem: Beta-alanine metabolism